Path2Models BMID000000140463: Lysine degradation
Organism: Ralstonia metallidurans (strain CH34 / ATCC 43123 / DSM 2839)
11 reactions and 59 genes.
The model assigns no subsystems; reactions are grouped by the KEGG pathway of their KEGG reaction, so a group may be only a fragment of its pathway. Arrows are two-way because the pipeline did not curate directions.

1. (S)-3-Hydroxybutanoyl-CoA hydro-lyase, EC 4.2.1.-, 4.2.1.116, 4.2.1.17, 4.2.1.55
   H2O + crotonoyl-CoA(4-) <=> (S)-3-hydroxybutanoyl-CoA(4-)  (intracellular)
   Genes: Rmet_0080 or Rmet_0841 or Rmet_2022 or Rmet_3162 or Rmet_5154 or Rmet_5505 or Rmet_5511 or MetaCyc_GJ5G_5862_MONOMER or MetaCyc_GJ5G_6037_MONOMER or MetaCyc_GJ5G_6078_MONOMER

2. (S)-3-Hydroxybutanoyl-CoA:NAD+ oxidoreductase, EC 1.1.1.157, 1.1.1.211, 1.1.1.35
   H(+) + NADH(2-) + acetoacetyl-CoA(4-) <=> (S)-3-hydroxybutanoyl-CoA(4-) + NAD(+)  (intracellular)
   Genes: Rmet_0386 or Rmet_1855 or Rmet_4582 or Rmet_5511 or Rmet_0212 or Rmet_0974

3. 4-Trimethylammoniobutanal:NAD+ 1-oxidoreductase, EC 1.2.1.3, 1.2.1.47
   H2O + NAD(+) + 4-trimethylammoniobutanal <=> 2 H(+) + NADH(2-) + 4-(trimethylammonio)butanoate  (intracellular)
   Genes: Rmet_0677 or Rmet_1898 or Rmet_3207 or Rmet_3632 or Rmet_4856 or Rmet_5017 or Rmet_5128

4. Butanoyl-CoA:(acceptor) 2,3-oxidoreductase, EC 1.3.1.44, 1.3.8.1, 1.3.99.2
   H(+) + NADH(2-) + crotonoyl-CoA(4-) <=> butanoyl-CoA + NAD(+)  (intracellular)
   Genes: Rmet_1852 or Rmet_0845 or Rmet_0968 or Rmet_1814 or Rmet_2199 or Rmet_3412 or Rmet_3727 or Rmet_3899 or Rmet_4410 or Rmet_4458 or Rmet_4574 or Rmet_4575 or Rmet_4613 or Rmet_5024 or Rmet_5152 or Rmet_5357 or Rmet_5358 or Rmet_5437 or Rmet_5837

5. N6-(L-1,3-Dicarboxypropyl)-L-lysine:NAD+ oxidoreductase, EC 1.5.1.9
   H2O + L-saccharopine + NAD(+) <=> H(+) + NADH(2-) + allysine zwitterion + L-glutamate  (intracellular)
   Genes: MetaCyc_GJ5G_3429_MONOMER

6. L-2-aminoadipate:2-oxoglutarate aminotransferase, EC 2.6.1.39
   2-oxoglutarate + L-2-aminoadipate <=> 2-oxoadipate(2-) + L-glutamate  (intracellular)
   Genes: Rmet_2513 or MetaCyc_GJ5G_6100_MONOMER or MetaCyc_GJ5G_906_MONOMER

7. 2-Oxoadipate:lipoamde 2-oxidoreductase(decarboxylating and acceptor-succinylating), EC 1.2.4.2
   2 H(+) + 2-oxoadipate(2-) + Enzyme N6-(lipoyl)lysine <=> CO(2) + [Dihydrolipoyllysine-residue succinyltransferase] S-glutaryldihydrolipoyllysine  (intracellular)
   Genes: Rmet_2050

8. Glutaryl-CoA:dihydrolipoamide S-succinyltransferase, EC 2.3.1.61
   dihydrolipoylprotein + glutaryl-CoA(5-) <=> CoA + [Dihydrolipoyllysine-residue succinyltransferase] S-glutaryldihydrolipoyllysine  (intracellular)
   Genes: Rmet_2049

9. Glutaryl-CoA:(acceptor) 2,3-oxidoreductase (decarboxylating), EC 1.3.8.6, 1.3.99.7
   CO(2) + crotonoyl-CoA(4-) + a reduced electron-transfer flavoprotein <=> Electron-transferring flavoprotein + glutaryl-CoA(5-)  (intracellular)
   Genes: Rmet_2653

10. Acetyl-CoA:acetyl-CoA C-acetyltransferase, EC 2.3.1.16, 2.3.1.9
   CoA + acetoacetyl-CoA(4-) <=> 2 acetyl-CoA(4-)  (intracellular)
   Genes: Rmet_0106 or Rmet_1357 or Rmet_1362 or Rmet_1853 or Rmet_3805 or Rmet_4413 or Rmet_5156 or Rmet_5432 or Rmet_5499 or Rmet_5510

11. D-Lysine:2-oxocarboxylate aminotransferase, EC 2.6.1.21
   a 2-oxocarboxylate + D-lysinium(1+) <=> a D-amino acid + 6-amino-2-oxohexanoic acid zwitterion  (intracellular)
   Genes: Rmet_2249